HS_578T (SysBioChalmers/EnzymeConstrained_humanModels): Cholesterol biosynthesis 1 (Bloch pathway)
Organism: Homo sapiens
27 reactions and 20 genes.

1. HMR_1440, EC 1.1.1.34
   2 H+ + HMG-CoA + 2 NADPH -> (R)-mevalonate + CoA + 2 NADP+  (cytosol)
   Genes: HMGCR
   Evidence: PMID 10698924, 11108725, 12454262, 3745272, 3883347

2. HMR_1445, EC 2.7.1.36
   (R)-mevalonate + ATP -> (R)-5-phosphomevalonate + ADP + H+  (cytosol)
   Genes: MVK
   Evidence: PMID 1377680, 14730012, 11108725, 11111075, 12121718, 17180682, 7904598

3. HMR_1448, EC 2.7.4.2
   (R)-5-diphosphomevalonate + ADP <-> (R)-5-phosphomevalonate + ATP  (cytosol)
   Genes: PMVK
   Evidence: PMID 16519518, 14729858, 10191291, 11108725, 12121718, 17180682, 8663599

4. HMR_1454, EC 5.3.3.2
   isopentenyl-pPP -> dimethylallyl-PP  (cytosol)
   Genes: IDI1
   Evidence: PMID 8806705, 11108725, 12121718, 17180682

5. Farnesyl-Diphosphate:Farnesyl-Diphosphate Farnesyltransferase (HMR_1465), EC 2.5.1.21
   PPi + presqualene-PP <-> 2 farnesyl-PP  (cytosol)
   Genes: FDFT1
   Evidence: PMID 10896663, 11108725, 1527001, 17180682, 7864626, 8509416

6. Presqualene-Diphosphate Diphosphate-Lyase (Reducing, Squalene-Forming) (HMR_1467), EC 2.5.1.21
   H+ + NADPH + presqualene-PP -> NADP+ + PPi + squalene  (cytosol)
   Genes: FDFT1
   Evidence: PMID 10896663, 10449533, 1527001, 7864626, 8509416

7. HMR_1470, EC 1.14.13.132
   H+ + NADPH + O2 + squalene -> H2O + NADP+ + squalene 2,3-oxide  (cytosol)
   Genes: SQLE
   Evidence: PMID 10666321, 10484604, 11108725, 7946524, 8993542

8. HMR_1473, EC 5.4.99.7
   squalene 2,3-oxide -> lanosterol  (cytosol)
   Genes: LSS
   Evidence: PMID 8593458, 5918048, 10484604, 11108725, 7639730, 7946524, 8993542

9. Sterol 14Alpha-Demethylase (HMR_1477), EC 1.14.13.70
   H+ + lanosterol + NADPH + O2 -> 4,4-dimethyl-14alpha-hydroxymethyl-5alpha-cholesta-8,24-dien-3beta-ol + H2O + NADP+  (cytosol)
   Genes: CYP51A1

10. Sterol 14Alpha-Demethylase (HMR_1478), EC 1.14.13.70
   4,4-dimethyl-14alpha-hydroxymethyl-5alpha-cholesta-8,24-dien-3beta-ol + H+ + NADPH + O2 -> 4,4-dimethyl-14alpha-formyl-5alpha-cholesta-8,24-dien-3beta-ol + 2 H2O + NADP+  (cytosol)
   Genes: CYP51A1

11. Sterol 14Alpha-Demethylase (HMR_1479), EC 1.14.13.70
   4,4-dimethyl-14alpha-formyl-5alpha-cholesta-8,24-dien-3beta-ol + NADPH + O2 -> 4,4-dimethyl-5alpha-cholesta-8,14,24-trien-3beta-ol + formate + H2O + NADP+  (cytosol)
   Genes: CYP51A1
   Evidence: PMID 11111101

12. HMR_1484, EC 1.3.1.70
   4,4-dimethyl-5alpha-cholesta-8,14,24-trien-3beta-ol + H+ + NADPH -> 14-demethyllanosterol + NADP+  (cytosol)
   Genes: LBR or TM7SF2
   Evidence: PMID 16784888, 11969204, 7946524

13. Methylsterol Monooxygenase (HMR_1490), EC 1.14.13.72
   14-demethyllanosterol + H+ + NADPH + O2 -> 4alpha-hydroxymethyl-4beta-methyl-5alpha-cholesta-8,24-dien-3beta-ol + H2O + NADP+  (cytosol)
   Genes: MSMO1 or FAXDC2

14. Methylsterol Monooxygenase (HMR_1493), EC 1.14.13.72
   4alpha-hydroxymethyl-4beta-methyl-5alpha-cholesta-8,24-dien-3beta-ol + H+ + NADPH + O2 -> 4alpha-formyl-4beta-methyl-5alpha-cholesta-8,24-dien-3beta-ol + 2 H2O + NADP+  (cytosol)
   Genes: MSMO1 or FAXDC2

15. Methylsterol Monooxygenase (HMR_1494), EC 1.14.13.72
   4alpha-formyl-4beta-methyl-5alpha-cholesta-8,24-dien-3beta-ol + H+ + NADPH + O2 -> 4alpha-carboxy-4beta-methyl-5alpha-cholesta-8,24-dien-3beta-ol + H2O + NADP+  (cytosol)
   Genes: MSMO1 or FAXDC2

16. 3Beta-Hydroxysteroid-4Alpha-Carboxylate 3-Dehydrogenase (Decarboxylating) (HMR_1495), EC 1.1.1.170
   4alpha-carboxy-4beta-methyl-5alpha-cholesta-8,24-dien-3beta-ol + NADP+ -> 3-keto-4-methylzymosterol + CO2 + H+ + NADPH  (cytosol)
   Genes: NSDHL or MAGEA2B or MAGEA2
   Evidence: PMID 10369263, 11969204, 12837764, 14506130, 7946524

17. 3Beta-Hydroxysteroid 3-Dehydrogenase (HMR_1500), EC 1.1.1.270
   3-keto-4-methylzymosterol + 3 H+ + NADP+ <-> 4alpha-methylzymosterol + NADPH  (cytosol)
   Genes: HSD17B7
   Evidence: PMID 11969204, 10544267, 12732193, 12829805

18. Methylsterol Monooxygenase (HMR_1502), EC 1.14.13.72
   4alpha-methylzymosterol + H+ + NADPH + O2 -> 4alpha-hydroxymethyl-5alpha-cholesta-8,24-dien-3beta-ol + H2O + NADP+  (cytosol)
   Genes: MSMO1 or FAXDC2

19. Methylsterol Monooxygenase (HMR_1503), EC 1.14.13.72
   4alpha-hydroxymethyl-5alpha-cholesta-8,24-dien-3beta-ol + H+ + NADPH + O2 -> 4alpha-formyl-5alpha-cholesta-8,24-dien-3beta-ol + 2 H2O + NADP+  (cytosol)
   Genes: MSMO1 or FAXDC2

20. Methylsterol Monooxygenase (HMR_1504), EC 1.14.13.72
   4alpha-formyl-5alpha-cholesta-8,24-dien-3beta-ol + H+ + NADPH + O2 -> 4alpha-carboxy-5alpha-cholesta-8,24-dien-3beta-ol + H2O + NADP+  (cytosol)
   Genes: MSMO1 or FAXDC2

21. 3Beta-Hydroxysteroid-4Alpha-Carboxylate 3-Dehydrogenase (Decarboxylating) (HMR_1505), EC 1.1.1.170
   4alpha-carboxy-5alpha-cholesta-8,24-dien-3beta-ol + NADP+ -> 5alpha-cholesta-8,24-dien-3-one + CO2 + H+ + NADPH  (cytosol)
   Genes: NSDHL
   Evidence: PMID 14506130

22. 3Beta-Hydroxysteroid 3-Dehydrogenase (HMR_1509), EC 1.1.1.270
   5alpha-cholesta-8,24-dien-3-one + H+ + NADPH -> NADP+ + zymosterol  (cytosol)
   Genes: HSD17B7
   Evidence: PMID 11969204

23. HMR_1512, EC 5.3.3.5
   zymosterol -> 5alpha-cholesta-7,24-dien-3beta-ol  (cytosol)
   Genes: EBP
   Evidence: PMID 10391218, 10391219, 12133002, 2422166, 7946524

24. HMR 1516 (HMR_1516), EC 1.14.21.6
   5alpha-cholesta-7,24-dien-3beta-ol + H+ + NADPH + O2 -> 7-dehydrodesmosterol + 2 H2O + NADP+  (cytosol)
   Genes: SC5D
   Evidence: PMID 12189593, 12812989, 11969204

25. HMR_1519, EC 1.3.1.21
   7-dehydrodesmosterol + H+ + NADPH -> desmosterol + NADP+  (cytosol)
   Genes: DHCR7
   Evidence: PMID 9465114, 15670717, 11111101

26. HMR_1526, EC 1.3.1.72
   desmosterol + H+ + NADPH -> cholesterol + NADP+  (cytosol)
   Genes: DHCR24
   Evidence: PMID 11519011, 15670717, 7946524, 9465114

27. HMR_1496, EC 1.1.1.170
   4alpha-carboxy-4beta-methyl-5alpha-cholesta-8,24-dien-3beta-ol + NAD+ -> 3-keto-4-methylzymosterol + CO2 + H+ + NADH  (cytosol)
   Genes: NSDHL
   Evidence: PMID 14506130, 10369263, 11969204, 12837764, 7946524